One subsystem of metacyc_16_0_correct_with_REVERSE (sthiele/pyasp), a genome-scale metabolic model of an organism or community that the file does not name: 181 reactions.
The model file names no subsystems; reactions are grouped by the subsystem or pathway that their identifiers have in BiGG, VMH, KEGG or MetaCyc, so a group may be only a fragment of its pathway.

1. 3-oxo-arachidoyl-[acp] synthase
   a stearoyl-[acp]: + malonyl-CoA: C24H33N7O19P3S -> a 3-oxo-arachidoyl-[acp]: + CO2: CO2 + coenzyme A: C21H32N7O16P3S  (CCO-CYTOSOL)

2. cerotoyl-CoA carboxylase
   cerotoyl-CoA: C47H82N7O17P3S + CO2: CO2 -> H+: H + 2-carboxyl-cerotoyl-CoA: C48H81N7O19P3S  (CCO-CYTOSOL)

3. alpha-meroacyl-AMP transferase
   an alpha-meroacyl-AMP: + 2-carboxyl-cerotoyl-CoA: C48H81N7O19P3S -> an alpha-meroacyl-[pks13-n-ppb]: + a 2-carboxyl-cerotoyl-[pks13-c-ppb]: + AMP: C10H12N5O7P + coenzyme A: C21H32N7O16P3S  (CCO-CYTOSOL)

4. cerotoyl-[acyl-carrier protein] reductase
   a cerotoyl-[acp]: + coenzyme A: C21H32N7O16P3S -> cerotoyl-CoA: C47H82N7O17P3S + a holo-[acp]:  (CCO-CYTOSOL)

5. trans-methoxy-meroacyl-AMP transferase
   a trans-methoxy-meroacyl-AMP: + 2-carboxyl-cerotoyl-CoA: C48H81N7O19P3S -> a trans-methoxy-meroacyl-[pks13-n-ppb]: + a 2-carboxyl-cerotoyl-[pks13-c-ppb]: + coenzyme A: C21H32N7O16P3S + AMP: C10H12N5O7P  (CCO-CYTOSOL)

6. cis-keto-meroacyl-AMP transferase
   a cis-keto-meroacyl-AMP: + 2-carboxyl-cerotoyl-CoA: C48H81N7O19P3S -> a cis-keto-meroacyl-[pks13-n-ppb]: + a 2-carboxyl-cerotoyl-[pks13-c-ppb]: + coenzyme A: C21H32N7O16P3S + AMP: C10H12N5O7P  (CCO-CYTOSOL)

7. trans-keto-meroacyl-AMP transferase
   a trans-keto-meroacyl-AMP: + 2-carboxyl-cerotoyl-CoA: C48H81N7O19P3S -> a trans-keto-meroacyl-[pks13-n-ppb]: + a 2-carboxyl-cerotoyl-[pks13-c-ppb]: + coenzyme A: C21H32N7O16P3S + AMP: C10H12N5O7P  (CCO-CYTOSOL)

8. cis-methoxy-meroacyl-AMP transferase
   a cis-methoxy-meroacyl-AMP: + 2-carboxyl-cerotoyl-CoA: C48H81N7O19P3S -> a cis-methoxy-meroacyl-[pks13-n-ppb]: + a 2-carboxyl-cerotoyl-[pks13-c-ppb]: + coenzyme A: C21H32N7O16P3S + AMP: C10H12N5O7P  (CCO-CYTOSOL)

9. 3-oxo-C78-alpha-mycolate-reductase
   a 3-oxo-C78-alpha-mycolate-[pks13-c-ppb]: + H+: H -> a C78-alpha-mycolate-[pks13-c-ppb]:  (CCO-CYTOSOL)

10. C78-alpha-mycolate-O-mycolyltransferase
   a C78-alpha-mycolate-[pks13-c-ppb]: + D-mannopyranosyl-1-phosphoheptaprenol: C41H68O9P -> 6-O-mycolyl-beta-D-mannopyranosyl-1-phosphoheptaprenol: C73H128O11P + a polyketide synthase containing an [acp] domain:  (CCO-CYTOSOL)

11. 6-O-mycolyl-trehalose O-mycolyltransferase
   6-O-mycolyl-beta-D-mannopyranosyl-1-phosphoheptaprenol: C73H128O11P + trehalose 6-phosphate: C12H21O14P -> 6-O-mycolyl-trehalose-6-phosphate: C44H81O16P + D-mannopyranosyl-1-phosphoheptaprenol: C41H68O9P  (CCO-CYTOSOL)

12. C85-cis-mycolate O-mycolyltransferase
   a C85-cis-methoxy-mycolate-[pks13-c-ppb]: + D-mannopyranosyl-1-phosphoheptaprenol: C41H68O9P -> 6-O-cis-methoxy-mycolyl-beta-D-mannopyranosyl-1-phosphoheptaprenol: C126H234O12P + a polyketide synthase containing an [acp] domain:  (CCO-CYTOSOL)

13. 6-O-cis-methoxy-mycolyl-trehalose O-mycolyltransferase
   6-O-cis-methoxy-mycolyl-beta-D-mannopyranosyl-1-phosphoheptaprenol: C126H234O12P + trehalose 6-phosphate: C12H21O14P -> 6-O-cis-methoxy-mycolyl-trehalose-6-phosphate: C97H187O17P + D-mannopyranosyl-1-phosphoheptaprenol: C41H68O9P  (CCO-CYTOSOL)

14. C87-trans-mycolate O-mycolyltransferase
   a C86-trans-methoxy-mycolate-[pks13-c-ppb]: + D-mannopyranosyl-1-phosphoheptaprenol: C41H68O9P -> 6-O-trans-methoxy-mycolyl-beta-D-mannopyranosyl-1-phosphoheptaprenol: C127H236O12P + a polyketide synthase containing an [acp] domain:  (CCO-CYTOSOL)

15. 6-O-trans-methoxy-mycolyl-trehalose O-mycolyltransferase
   6-O-trans-methoxy-mycolyl-beta-D-mannopyranosyl-1-phosphoheptaprenol: C127H236O12P + trehalose 6-phosphate: C12H21O14P -> 6-O-trans-methoxy-mycolyl-trehalose-6-phosphate: C98H189O17P + D-mannopyranosyl-1-phosphoheptaprenol: C41H68O9P  (CCO-CYTOSOL)

16. C86-cis-keto-mycolate O-mycolyltransferase
   a C86-cis-keto-mycolate-[pks13-c-ppb]: + D-mannopyranosyl-1-phosphoheptaprenol: C41H68O9P -> 6-O-cis-keto-mycolyl-beta-D-mannopyranosyl-1-phosphoheptaprenol: C127H234O12P + a polyketide synthase containing an [acp] domain:  (CCO-CYTOSOL)

17. 6-O-cis-keto-mycolyl-trehalose O-mycolyltransferase
   6-O-cis-keto-mycolyl-beta-D-mannopyranosyl-1-phosphoheptaprenol: C127H234O12P + trehalose 6-phosphate: C12H21O14P -> 6-O-cis-keto-mycolyl-trehalose-6-phosphate: C98H187O17P + D-mannopyranosyl-1-phosphoheptaprenol: C41H68O9P  (CCO-CYTOSOL)

18. C87-trans-keto-mycolate O-mycolyltransferase
   a C87-trans-keto-mycolate-[pks13-c-ppb]: + D-mannopyranosyl-1-phosphoheptaprenol: C41H68O9P -> 6-O-trans-keto-mycolyl-beta-D-mannopyranosyl-1-phosphoheptaprenol: C128H236O12P + a polyketide synthase containing an [acp] domain:  (CCO-CYTOSOL)

19. 6-O-trans-keto-mycolyl-trehalose O-mycolyltransferase
   6-O-trans-keto-mycolyl-beta-D-mannopyranosyl-1-phosphoheptaprenol: C128H236O12P + trehalose 6-phosphate: C12H21O14P -> 6-O-trans-keto-mycolyl-trehalose-6-phosphate: C99H189O17P + D-mannopyranosyl-1-phosphoheptaprenol: C41H68O9P  (CCO-CYTOSOL)

20. 6-O-trans-keto-mycolyl-trehalose-6-phosphatase
   6-O-trans-keto-mycolyl-trehalose-6-phosphate: C99H189O17P + H2O: H2O -> trehalose-trans-keto-mono-mycolate: C99H190O14 + phosphate: HO4P  (CCO-CYTOSOL)

21. trehalose-trans-keto-mono-mycolate O-mycolyltransferase
   a mycobacterial arabinogalactan: + trehalose-trans-keto-mono-mycolate: C99H190O14 -> arabinogalactan-trans-keto-mycolate: + trehalose: C12H22O11  (CCO-CYTOSOL)

22. trehalose-trans-keto-mono-mycolate transport
   trehalose-trans-keto-mono-mycolate: C99H190O14 [CCO-CYTOSOL] + ATP: C10H12N5O13P3 [CCO-CYTOSOL] + H2O: H2O [CCO-CYTOSOL] -> trehalose-trans-keto-mono-mycolate: C99H190O14 [CCO-PERIPLASM] + ADP: C10H12N5O10P2 [CCO-CYTOSOL] + phosphate: HO4P [CCO-CYTOSOL] + H+: H [CCO-CYTOSOL]

23. trehalose-trans-keto-mono-mycolate O-mycolyltransferase
   2 trehalose-trans-keto-mono-mycolate: C99H190O14 -> trehalose-trans-keto-di-mycolate: C186H358O17 + trehalose: C12H22O11  (CCO-PERIPLASM)

24. 3-oxo-C85-cis-methoxy-mycolate reductase
   a 3-oxo-C85-cis-methoxy-mycolate-[pks13-c-ppb]: + H+: H -> a C85-cis-methoxy-mycolate-[pks13-c-ppb]:  (CCO-CYTOSOL)

25. 3-oxo-C86-trans-methoxy-mycolate-reductase
   a 3-oxo-C86-trans-methoxy-mycolate-[pks13-c-ppb]: + H+: H -> a C86-trans-methoxy-mycolate-[pks13-c-ppb]:  (CCO-CYTOSOL)

26. 3-oxo-C86-cis-keto-mycolate-reductase
   a 3-oxo-C86-cis-keto-mycolate-[pks13-c-ppb]: + H+: H -> a C86-cis-keto-mycolate-[pks13-c-ppb]:  (CCO-CYTOSOL)

27. 3-oxo-C87-trans-keto-mycolate reductase
   a 3-oxo-C87-trans-keto-mycolate-[pks13-c-ppb]: + H+: H -> a C87-trans-keto-mycolate-[pks13-c-ppb]:  (CCO-CYTOSOL)

28. 6-O-cis-keto-mycolyl-trehalose-6-phosphatase
   6-O-cis-keto-mycolyl-trehalose-6-phosphate: C98H187O17P + H2O: H2O -> trehalose-cis-keto-mono-mycolate: C98H188O14 + phosphate: HO4P  (CCO-CYTOSOL)

29. trehalose-cis-keto-mono-mycolate O-mycolyltransferase
   a mycobacterial arabinogalactan: + trehalose-cis-keto-mono-mycolate: C98H188O14 -> arabinogalactan-cis-keto-mycolate: + trehalose: C12H22O11  (CCO-CYTOSOL)

30. trehalose-cis-keto-mono-mycolate transport
   trehalose-cis-keto-mono-mycolate: C98H188O14 [CCO-CYTOSOL] + ATP: C10H12N5O13P3 [CCO-CYTOSOL] + H2O: H2O [CCO-CYTOSOL] -> trehalose-cis-keto-mono-mycolate: C98H188O14 [CCO-PERIPLASM] + ADP: C10H12N5O10P2 [CCO-CYTOSOL] + phosphate: HO4P [CCO-CYTOSOL] + H+: H [CCO-CYTOSOL]

31. trehalose-cis-keto-mono-mycolate O-mycolyltransferase
   2 trehalose-cis-keto-mono-mycolate: C98H188O14 -> trehalose-cis-keto-di-mycolate: C184H354O17 + trehalose: C12H22O11  (CCO-PERIPLASM)

32. 6-O-trans-methoxy-mycolyl-trehalose-6-phosphatase
   6-O-trans-methoxy-mycolyl-trehalose-6-phosphate: C98H189O17P + H2O: H2O -> trehalose-trans-methoxy-mono-mycolate: C98H190O14 + phosphate: HO4P  (CCO-CYTOSOL)

33. trehalose-trans-methoxy-mono-mycolate O-mycolyltransferase
   a mycobacterial arabinogalactan: + trehalose-trans-methoxy-mono-mycolate: C98H190O14 -> arabinogalactan-trans-methoxy-mycolate: + trehalose: C12H22O11  (CCO-CYTOSOL)

34. trehalose-trans-methoxy-mono-mycolate transport
   trehalose-trans-methoxy-mono-mycolate: C98H190O14 [CCO-CYTOSOL] + ATP: C10H12N5O13P3 [CCO-CYTOSOL] + H2O: H2O [CCO-CYTOSOL] -> trehalose-trans-methoxy-mono-mycolate: C98H190O14 [CCO-PERIPLASM] + ADP: C10H12N5O10P2 [CCO-CYTOSOL] + phosphate: HO4P [CCO-CYTOSOL] + H+: H [CCO-CYTOSOL]

35. trehalose-trans-methoxy-mono-mycolate O-mycolyltransferase
   2 trehalose-trans-methoxy-mono-mycolate: C98H190O14 -> trehalose-trans-methoxy-di-mycolate: C184H358O17 + trehalose: C12H22O11  (CCO-PERIPLASM)

36. 6-O-cis-methoxy-mycolyl-trehalose-6-phosphatase
   6-O-cis-methoxy-mycolyl-trehalose-6-phosphate: C97H187O17P + H2O: H2O -> trehalose-cis-methoxy-mono-mycolate: C97H188O14 + phosphate: HO4P  (CCO-CYTOSOL)

37. trehalose-cis-methoxy-mono-mycolate O-mycolyltransferase
   a mycobacterial arabinogalactan: + trehalose-cis-methoxy-mono-mycolate: C97H188O14 -> arabinogalactan-cis-methoxy-mycolate: + trehalose: C12H22O11  (CCO-CYTOSOL)

38. trehalose-cis-methoxy-mono-mycolate transport
   trehalose-cis-methoxy-mono-mycolate: C97H188O14 [CCO-CYTOSOL] + ATP: C10H12N5O13P3 [CCO-CYTOSOL] + H2O: H2O [CCO-CYTOSOL] -> trehalose-cis-methoxy-mono-mycolate: C97H188O14 [CCO-PERIPLASM] + ADP: C10H12N5O10P2 [CCO-CYTOSOL] + phosphate: HO4P [CCO-CYTOSOL] + H+: H [CCO-CYTOSOL]

39. trehalose-cis-methoxy-mono-mycolate O-mycolyltransferase
   2 trehalose-cis-methoxy-mono-mycolate: C97H188O14 -> trehalose-cis-methoxy-di-mycolate: C182H354O17 + trehalose: C12H22O11  (CCO-PERIPLASM)

40. 6-O-mycolyl-trehalose-6-phosphatase
   6-O-mycolyl-trehalose-6-phosphate: C44H81O16P + H2O: H2O -> trehalose-mono-mycolate: C44H82O13 + phosphate: HO4P  (CCO-CYTOSOL)

41. trehalose-mono-mycolate O-mycolyltransferase
   a mycobacterial arabinogalactan: + trehalose-mono-mycolate: C44H82O13 -> mycolyl-arabinogalactan-peptidoglycan complex: + trehalose: C12H22O11  (CCO-CYTOSOL)

42. RXN1G-874
   2 trehalose-mono-mycolate: C44H82O13 -> alpha, alpha+-trehalose 6,6+-bismycolate: C76H142O15 + trehalose: C12H22O11  (CCO-CYTOSOL)

43. trehalose-mono-mycolate transport
   trehalose-mono-mycolate: C44H82O13 [CCO-CYTOSOL] + ATP: C10H12N5O13P3 [CCO-CYTOSOL] + H2O: H2O [CCO-CYTOSOL] -> trehalose-mono-mycolate: C44H82O13 [CCO-PERIPLASM] + ADP: C10H12N5O10P2 [CCO-CYTOSOL] + phosphate: HO4P [CCO-CYTOSOL] + H+: H [CCO-CYTOSOL]

44. 3-oxo-arachidoyl-[acp] reductase
   a 3-oxo-arachidoyl-[acp]: + NADPH: C21H26N7O17P3 -> a (R)-3-hydroxyarachidoyl-[acp]: + NADP+: C21H25N7O17P3  (CCO-CYTOSOL)

45. 3-hydroxyarchidoyl-[acp] dehydrase
   a (R)-3-hydroxyarachidoyl-[acp]: -> a trans-eicos-2-enoyl-[acp]: + H2O: H2O  (CCO-CYTOSOL)

46. trans-eicos-2-enoyl-[acyl-carrier protein] reductase (NADPH, B-specific)
   a trans-eicos-2-enoyl-[acp]: + NADH: C21H27N7O14P2 -> an arachidoyl-[acp]: + NAD+: C21H26N7O14P2  (CCO-CYTOSOL)

47. 3-oxo-behenoyl-[acp] synthase
   an arachidoyl-[acp]: + malonyl-CoA: C24H33N7O19P3S -> a 3-oxo-behenoyl-[acp]: + CO2: CO2 + coenzyme A: C21H32N7O16P3S  (CCO-CYTOSOL)

48. 3-oxo-behenoyl-[acyl-carrier protein] reductase
   NADPH: C21H26N7O17P3 + a 3-oxo-behenoyl-[acp]: -> a (R)-3-hydroxybehenoyl-[acp]: + NADP+: C21H25N7O17P3  (CCO-CYTOSOL)

49. 3-hydroxybehenoyl-[acyl-carrier protein] dehydratase
   a (R)-3-hydroxybehenoyl-[acp]: -> a trans-docos-2-enoyl-[acp]: + H2O: H2O  (CCO-CYTOSOL)

50. trans-docos-2-enoyl-[acyl-carrier protein] reductase (NADPH, B-specific)
   a trans-docos-2-enoyl-[acp]: + NADH: C21H27N7O14P2 -> a behenoyl-[acp]: + NAD+: C21H26N7O14P2  (CCO-CYTOSOL)

51. 3-oxo-lignoceroyl-[acyl-carrier protein] synthase
   a behenoyl-[acp]: + malonyl-CoA: C24H33N7O19P3S -> a 3-oxo-lignoceroyl-[acp]: + CO2: CO2 + coenzyme A: C21H32N7O16P3S  (CCO-CYTOSOL)

52. 3-oxo-lignoceroyl-[acyl-carrier protein] reductase
   a 3-oxo-lignoceroyl-[acp]: + NADPH: C21H26N7O17P3 -> a (R)-3-hydroxylignoceroyl-[acp]: + NADP+: C21H25N7O17P3  (CCO-CYTOSOL)

53. 3-hydroxylignoceroyl-[acyl-carrier protein] dehydratase
   a (R)-3-hydroxylignoceroyl-[acp]: -> a trans-tetracos-2-enoyl-[acp]: + H2O: H2O  (CCO-CYTOSOL)

54. trans-tetracos-2-enoyl-[acyl-carrier protein] reductase
   a trans-tetracos-2-enoyl-[acp]: + NADH: C21H27N7O14P2 -> a lignoceroyl-[acp]: + NAD+: C21H26N7O14P2  (CCO-CYTOSOL)

55. RXN-10059
   a lignoceroyl-[acp]: + malonyl-CoA: C24H33N7O19P3S -> a 3-oxo-cerotoyl-[acp]: + coenzyme A: C21H32N7O16P3S + CO2: CO2  (CCO-CYTOSOL)

56. RXN-10060
   a 3-oxo-cerotoyl-[acp]: + NADPH: C21H26N7O17P3 -> a (R)-3-hydroxycerotoyl-[acp]: + NADP+: C21H25N7O17P3  (CCO-CYTOSOL)

57. 3-hydroxycerotyl-[acp] dehydrase
   a (R)-3-hydroxycerotoyl-[acp]: -> a trans-hexacos-2-enoyl-[acp]: + H2O: H2O  (CCO-CYTOSOL)

58. trans-hexacos-2-enoyl-[acp] reductase
   a trans-hexacos-2-enoyl-[acp]: + NADH: C21H27N7O14P2 -> a cerotoyl-[acp]: + NAD+: C21H26N7O14P2  (CCO-CYTOSOL)

59. trans-docos-2-enoyl-[acyl-carrier protein] isomerase
   a trans-docos-2-enoyl-[acp]: -> a cis-docos-3-enoyl-[acp]:  (CCO-CYTOSOL)

60. cis-delta5-3-oxo-C24:1-[acyl-carrier protein] synthase
   a cis-docos-3-enoyl-[acp]: + a malonyl-[acp]: -> a cis-delta5-3-oxo-C24:1-[acp]: + a holo-[acyl-carrier-protein] synthase: + CO2: CO2  (CCO-CYTOSOL)

61. cis-delta5-3-oxo-C24:1-[acyl-carrier protein] reductase
   a cis-delta5-3-oxo-C24:1-[acp]: + NADPH: C21H26N7O17P3 -> a cis-delta5-3-hydroxyC24:1-[acp]: + NADP+: C21H25N7O17P3  (CCO-CYTOSOL)

62. cis-delta5-3-hydroxyC24:1-[acyl-carrier protein] dehydratase
   a cis-delta5-3-hydroxyC24:1-[acp]: -> a trans-delta2-cis-delta5-C24:2-[acp]: + H2O: H2O  (CCO-CYTOSOL)

63. trans-delta2-cis-delta5-C24:2-[acyl-carrier protein] reductase (NADH, B-specific)
   a trans-delta2-cis-delta5-C24:2-[acp]: + NADH: C21H27N7O14P2 -> a cis-delta5-C24:1-[acp]: + NAD+: C21H26N7O14P2  (CCO-CYTOSOL)

64. cis-delta7-3-oxo-C26:1-[acyl-carrier protein] synthase
   a cis-delta5-C24:1-[acp]: + a malonyl-[acp]: -> a cis-delta7-3-oxo-C26:1-[acp]: + a holo-[acyl-carrier-protein] synthase: + CO2: CO2  (CCO-CYTOSOL)

65. cis-delta7-3-oxo-C26:1-[acyl-carrier protein] reductase
   a cis-delta7-3-oxo-C26:1-[acp]: + NADPH: C21H26N7O17P3 -> a cis-delta7-3-hydroxyC26:1-[acp]: + NADP+: C21H25N7O17P3  (CCO-CYTOSOL)

66. cis-delta7-3-hydroxyC26:1-[acyl-carrier protein] dehydratase
   a cis-delta7-3-hydroxyC26:1-[acp]: -> a trans-delta2-cis-delta7-C26:2-[acp]: + H2O: H2O  (CCO-CYTOSOL)

67. trans-delta2-cis-delta7-C26:2-[acyl-carrier protein] reductase
   a trans-delta2-cis-delta7-C26:2-[acp]: + NADH: C21H27N7O14P2 -> a cis-delta7-C26:1-[acp]: + NAD+: C21H26N7O14P2  (CCO-CYTOSOL)

68. cis-delta9-3-oxo-C28:1-[acyl-carrier protein] synthase
   a cis-delta7-C26:1-[acp]: + a malonyl-[acp]: -> a cis-delta9-3-oxo-C28:1-[acp]: + a holo-[acyl-carrier-protein] synthase: + CO2: CO2  (CCO-CYTOSOL)

69. cis-delta9-3-oxo-C28:1-[acyl-carrier protein] reductase
   a cis-delta9-3-oxo-C28:1-[acp]: + NADPH: C21H26N7O17P3 -> a cis-delta9-3-hydroxyC28:1-[acp]: + NADP+: C21H25N7O17P3  (CCO-CYTOSOL)

70. cis-delta9-3-hydroxyC28:1-[acyl-carrier protein] dehydratase
   a cis-delta9-3-hydroxyC28:1-[acp]: -> a trans-delta2-cis-delta9-C28:2-[acp]: + H2O: H2O  (CCO-CYTOSOL)

71. trans-delta2-cis-delta9-C28:2-[acyl-carrier protein] reductase
   a trans-delta2-cis-delta9-C28:2-[acp]: + NADH: C21H27N7O14P2 -> a cis-delta9-C28:1-[acp]: + NAD+: C21H26N7O14P2  (CCO-CYTOSOL)

72. cis-delta11-3-oxo-C30:1-[acyl-carrier protein] synthase
   a cis-delta9-C28:1-[acp]: + a malonyl-[acp]: -> a cis-delta11-3-oxo-C30:1-[acp]: + a holo-[acyl-carrier-protein] synthase: + CO2: CO2  (CCO-CYTOSOL)

73. cis-delta11-3-oxo-C30:1-[acyl-carrier protein] reductase
   a cis-delta11-3-oxo-C30:1-[acp]: + NADPH: C21H26N7O17P3 -> a cis-delta11-3-hydroxyC30:1-[acp]: + NADP+: C21H25N7O17P3  (CCO-CYTOSOL)

74. cis-delta11-3-hydroxyC30:1-[acyl-carrier protein] dehydratase
   a cis-delta11-3-hydroxyC30:1-[acp]: -> a trans-delta2-cis-delta11-C30:2-[acp]: + H2O: H2O  (CCO-CYTOSOL)

75. trans-delta2-cis-delta11-C30:2[acyl-carrier protein] reductase
   a trans-delta2-cis-delta11-C30:2-[acp]: + NADH: C21H27N7O14P2 -> a cis-delta11-C30:1-[acp]: + NAD+: C21H26N7O14P2  (CCO-CYTOSOL)

76. cis-delta13-3-oxo-C32:1-[acyl-carrier protein] synthase
   a cis-delta11-C30:1-[acp]: + a malonyl-[acp]: -> a cis-delta13-3-oxo-C32:1-[acp]: + a holo-[acyl-carrier-protein] synthase: + CO2: CO2  (CCO-CYTOSOL)

77. cis-delta13-3-oxo-C32:1-[acyl-carrier protein] reductase
   a cis-delta13-3-oxo-C32:1-[acp]: + NADPH: C21H26N7O17P3 -> a cis-delta13-3-hydroxyC32:1-[acp]: + NADP+: C21H25N7O17P3  (CCO-CYTOSOL)

78. cis-delta13-3-hydroxyC32:1-[acyl-carrier protein] dehydratase
   a cis-delta13-3-hydroxyC32:1-[acp]: -> a trans-delta2-cis-delta13-C32:2-[acp]: + H2O: H2O  (CCO-CYTOSOL)

79. trans-delta2-cis-delta13-C32:2-[acyl-carrier protein] reductase
   a trans-delta2-cis-delta13-C32:2-[acp]: + NADH: C21H27N7O14P2 -> a cis-delta13-C32:1-[acp]: + NAD+: C21H26N7O14P2  (CCO-CYTOSOL)

80. cis-delta15-3-oxo-C34:1-[acyl-carrier protein] synthase
   a cis-delta13-C32:1-[acp]: + a malonyl-[acp]: -> a cis-delta15-3-oxo-C34:1-[acp]: + a holo-[acyl-carrier-protein] synthase: + CO2: CO2  (CCO-CYTOSOL)

81. cis-delta15-3-oxo-C34:1-[acyl-carrier protein] reductase
   a cis-delta15-3-oxo-C34:1-[acp]: + NADPH: C21H26N7O17P3 -> a cis-delta15-3-hydroxyC34:1-[acp]: + NADP+: C21H25N7O17P3  (CCO-CYTOSOL)

82. cis-delta15-3-hydroxyC34:1-[acyl-carrier protein] dehydratase
   a cis-delta15-3-hydroxyC34:1-[acp]: -> a trans-delta2-cis-delta15-C34:2-[acp]: + H2O: H2O  (CCO-CYTOSOL)

83. trans-delta2-cis-delta15-C34:2-[acyl-carrier protein] reductase (NADPH, B-specific)
   a trans-delta2-cis-delta15-C34:2-[acp]: + NADH: C21H27N7O14P2 -> a cis-delta15-C34:1-[acp]: + NAD+: C21H26N7O14P2  (CCO-CYTOSOL)

84. cis-delta17-3-oxo-C36:1-[acyl-carrier protein] synthase
   a cis-delta15-C34:1-[acp]: + a malonyl-[acp]: -> a cis-delta17-3-oxo-C36:1-[acp]: + a holo-[acyl-carrier-protein] synthase: + CO2: CO2  (CCO-CYTOSOL)

85. cis-delta17-3-oxo-C36:1-[acyl-carrier protein] reductase
   a cis-delta17-3-oxo-C36:1-[acp]: + NADPH: C21H26N7O17P3 -> a cis-delta17-3-hydroxyC36:1-[acp]: + NADP+: C21H25N7O17P3  (CCO-CYTOSOL)

86. cis-delta17-3-hydroxyC36:1-[acyl-carrier protein] dehydratase
   a cis-delta17-3-hydroxyC36:1-[acp]: -> a trans-delta2-cis-delta17-C36:2-[acp]: + H2O: H2O  (CCO-CYTOSOL)

87. trans-delta2-cis-delta17-C36:2-[acyl-carrier protein] reductase
   a trans-delta2-cis-delta17-C36:2-[acp]: + NADH: C21H27N7O14P2 -> a cis-delta17-C36:1-[acp]: + NAD+: C21H26N7O14P2  (CCO-CYTOSOL)

88. cis-delta19-3-oxo-C38:1-[acyl-carrier protein] synthase
   a cis-delta17-C36:1-[acp]: + a malonyl-[acp]: -> a cis-delta19-3-oxo-C38:1-[acp]: + a holo-[acyl-carrier-protein] synthase: + CO2: CO2  (CCO-CYTOSOL)

89. cis-delta19-3-oxo-C38:1-[acyl-carrier protein] reductase
   a cis-delta19-3-oxo-C38:1-[acp]: + NADPH: C21H26N7O17P3 -> a cis-delta19-3-hydroxyC38:1-[acp]: + NADP+: C21H25N7O17P3  (CCO-CYTOSOL)

90. cis-delta19-3-hydroxyC38:1-[acyl-carrier protein] dehydratase
   a cis-delta19-3-hydroxyC38:1-[acp]: -> a trans-delta2-cis-delta19-C38:2-[acp]: + H2O: H2O  (CCO-CYTOSOL)

91. trans-delta2-cis-delta19-C38:2-[acyl-carrier protein] reductase
   a trans-delta2-cis-delta19-C38:2-[acp]: + NADH: C21H27N7O14P2 -> a cis-delta19-C38:1-[acp]: + NAD+: C21H26N7O14P2  (CCO-CYTOSOL)

92. cis-delta21-3-oxo-C40:1-[acyl-carrier protein] synthase
   a cis-delta19-C38:1-[acp]: + a malonyl-[acp]: -> a cis-delta21-3-oxo-C40:1-[acp]: + a holo-[acyl-carrier-protein] synthase: + CO2: CO2  (CCO-CYTOSOL)

93. cis-delta21-3-oxo-C40:1-[acyl-carrier protein] reductase
   a cis-delta21-3-oxo-C40:1-[acp]: + NADPH: C21H26N7O17P3 -> a cis-delta21-3-hydroxyC40:1-[acp]: + NADP+: C21H25N7O17P3  (CCO-CYTOSOL)

94. cis-delta21-3-hydroxyC40:1-[acyl-carrier protein] dehydratase
   a cis-delta21-3-hydroxyC40:1-[acp]: -> a trans-delta2-cis-delta21-C40:2-[acp]: + H2O: H2O  (CCO-CYTOSOL)

95. trans-delta2-cis-delta21-C40:2-[acyl-carrier protein] isomerase
   a trans-delta2-cis-delta21-C40:2-[acp]: -> a cis,cis-delta3,21-C40:2-[acp]:  (CCO-CYTOSOL)

96. cis,cis-delta5,23-3-oxo-C42:2-[acyl-carrier protein] synthase
   a cis,cis-delta3,21-C40:2-[acp]: + a malonyl-[acp]: -> a cis,cis-delta5,23-3-oxo-C42:2-[acp]: + a holo-[acyl-carrier-protein] synthase: + CO2: CO2  (CCO-CYTOSOL)

97. cis,cis-delta5,23-3-oxo-C42:2-[acyl-carrier protein] reductase
   a cis,cis-delta5,23-3-oxo-C42:2-[acp]: + NADPH: C21H26N7O17P3 -> a cis,cis-delta5,23-3-hydroxyC42:2-[acp]: + NADP+: C21H25N7O17P3  (CCO-CYTOSOL)

98. cis,cis-delta5,23-3-hydroxyC42:2-[acyl-carrier protein] dehydratase
   a cis,cis-delta5,23-3-hydroxyC42:2-[acp]: -> a trans-delta2-cis,cis-delta5,23-C42:3-[acp]: + H2O: H2O  (CCO-CYTOSOL)

99. trans-delta2-cis,cis-delta5,23-C42:3-[acyl-carrier protein] reductase
   a trans-delta2-cis,cis-delta5,23-C42:3-[acp]: + NADH: C21H27N7O14P2 -> a cis,cis-delta5,23-C42:2-[acp]: + NAD+: C21H26N7O14P2  (CCO-CYTOSOL)

100. cis,cis-delta7,25-3-oxo-C44:2-[acyl-carrier protein] synthase
   a cis,cis-delta5,23-C42:2-[acp]: + a malonyl-[acp]: -> a cis,cis-delta7,25-3-oxo-C44:2-[acp]: + a holo-[acyl-carrier-protein] synthase: + CO2: CO2  (CCO-CYTOSOL)

101. cis,cis-delta7,25-3-oxo-C44:2-[acyl-carrier protein] reductase
   a cis,cis-delta7,25-3-oxo-C44:2-[acp]: + NADPH: C21H26N7O17P3 -> a cis,cis-delta7,25-3-hydroxyC44:2-[acp]: + NADP+: C21H25N7O17P3  (CCO-CYTOSOL)

102. 3-cis,cis-delta7,25-3-hydroxyC44:2-[acyl-carrier protein] dehydratase
   a cis,cis-delta7,25-3-hydroxyC44:2-[acp]: -> a trans-delta2-cis,cis-delta7,25-C44:3-[acp]: + H2O: H2O  (CCO-CYTOSOL)

103. trans-delta2-cis,cis-delta7,25-C44:3-[acyl-carrier protein] reductase
   a trans-delta2-cis,cis-delta7,25-C44:3-[acp]: + NADH: C21H27N7O14P2 -> a cis,cis-delta7,25-C44:2-[acp]: + NAD+: C21H26N7O14P2  (CCO-CYTOSOL)

104. cis,cis-delta9,27-3-oxo-C46:2-[acyl-carrier protein] synthase
   a cis,cis-delta7,25-C44:2-[acp]: + a malonyl-[acp]: -> a cis,cis-delta9,27-3-oxo-C46:2-[acp]: + a holo-[acyl-carrier-protein] synthase: + CO2: CO2  (CCO-CYTOSOL)

105. cis,cis-delta9,27-3-oxo-C46:2-[acyl-carrier protein] reductase
   a cis,cis-delta9,27-3-oxo-C46:2-[acp]: + NADPH: C21H26N7O17P3 -> a cis,cis-delta9,27-3-hydroxyC46:2-[acp]: + NADP+: C21H25N7O17P3  (CCO-CYTOSOL)

106. 3-cis,cis-delta9,27-3-hydroxyC46:2-[acyl-carrier protein] dehydratase
   a cis,cis-delta9,27-3-hydroxyC46:2-[acp]: -> a trans-delta2-cis,cis-delta9,27-C46:3-[acp]: + H2O: H2O  (CCO-CYTOSOL)

107. trans-delta2-cis,cis-delta9,27-C46:3-[acyl-carrier protein] reductase
   a trans-delta2-cis,cis-delta9,27-C46:3-[acp]: + NADH: C21H27N7O14P2 -> a cis,cis-delta9,27-C46:2-[acp]: + NAD+: C21H26N7O14P2  (CCO-CYTOSOL)

108. cis,cis-delta11,29-3-oxo-C48:2-[acyl-carrier protein] synthase
   a cis,cis-delta9,27-C46:2-[acp]: + a malonyl-[acp]: -> a cis,cis-delta11,29-3-oxo-C48:2-[acp]: + a holo-[acyl-carrier-protein] synthase: + CO2: CO2  (CCO-CYTOSOL)

109. cis,cis-delta11,29-3-oxo-C48:2-[acyl-carrier protein] reductase
   a cis,cis-delta11,29-3-oxo-C48:2-[acp]: + NADPH: C21H26N7O17P3 -> a cis,cis-delta11,29-3-hydroxyC48:2-[acp]: + NADP+: C21H25N7O17P3  (CCO-CYTOSOL)

110. cis,cis-delta11,29-3-hydroxyC48:2-[acyl-carrier protein] dehydratase
   a cis,cis-delta11,29-3-hydroxyC48:2-[acp]: -> a trans-delta2-cis,cis-delta11,29-C48:3-[acp]: + H2O: H2O  (CCO-CYTOSOL)

111. trans-delta2-cis,cis-delta11,29-C48:3-[acyl-carrier protein] reductase
   a trans-delta2-cis,cis-delta11,29-C48:3-[acp]: + NADH: C21H27N7O14P2 -> a cis,cis-delta11,29-C48:2-[acp]: + NAD+: C21H26N7O14P2  (CCO-CYTOSOL)

112. cis,cis-delta13,31-3-oxo-C50:2-[acyl-carrier protein] synthase
   a cis,cis-delta11,29-C48:2-[acp]: + a malonyl-[acp]: -> a cis,cis-delta13,31-3-oxo-C50:2-[acp]: + a holo-[acyl-carrier-protein] synthase: + CO2: CO2  (CCO-CYTOSOL)

113. cis,cis-delta13,31-3-oxo-C50:2-[acyl-carrier protein] reductase
   a cis,cis-delta13,31-3-oxo-C50:2-[acp]: + NADPH: C21H26N7O17P3 -> a cis,cis-delta13,31-3-hydroxyC50:2-[acp]: + NADP+: C21H25N7O17P3  (CCO-CYTOSOL)

114. cis,cis-delta13,31-3-hydroxyC50:2-[acyl-carrier protein] dehydratase
   a cis,cis-delta13,31-3-hydroxyC50:2-[acp]: -> a trans-delta2-cis,cis-delta13,31-C50:3-[acp]: + H2O: H2O  (CCO-CYTOSOL)

115. trans-delta2-cis,cis-delta13,31-C50:3-[acyl-carrier protein] reductase
   a trans-delta2-cis,cis-delta13,31-C50:3-[acp]: + NADH: C21H27N7O14P2 -> a cis,cis-delta13,31-C50:2-[acp]: + NAD+: C21H26N7O14P2  (CCO-CYTOSOL)

116. cis,cis-delta15,33-3-oxo-C52:2-[acyl-carrier protein] synthase
   a cis,cis-delta13,31-C50:2-[acp]: + a malonyl-[acp]: -> a cis,cis-delta15,33-3-oxo-C52:2-[acp]: + a holo-[acyl-carrier-protein] synthase: + CO2: CO2  (CCO-CYTOSOL)

117. cis,cis-delta15,33-3-oxo-C52:2-[acyl-carrier protein] reductase
   a cis,cis-delta15,33-3-oxo-C52:2-[acp]: + NADPH: C21H26N7O17P3 -> a cis,cis-delta15,33-3-hydroxyC52:2-[acp]: + NADP+: C21H25N7O17P3  (CCO-CYTOSOL)

118. cis,cis-delta15,33-3-hydroxyC52:2-[acyl-carrier protein] dehydratase
   a cis,cis-delta15,33-3-hydroxyC52:2-[acp]: -> a trans-delta2-cis,cis-delta15,33-C52:3-[acp]: + H2O: H2O  (CCO-CYTOSOL)

119. trans-delta2-cis,cis-delta15,33-C52:3-[acyl-carrier protein] reductase (NADPH, B-specific)
   a trans-delta2-cis,cis-delta15,33-C52:3-[acp]: + NADH: C21H27N7O14P2 -> a cis,cis-delta15,33-C52:2-[acp]: + NAD+: C21H26N7O14P2  (CCO-CYTOSOL)

120. cis,cis-delta17,35-3-oxo-C54:2-[acyl-carrier protein] synthase
   a cis,cis-delta15,33-C52:2-[acp]: + a malonyl-[acp]: -> a cis,cis-delta17,35-3-oxo-C54:2-[acp]: + a holo-[acyl-carrier-protein] synthase: + CO2: CO2  (CCO-CYTOSOL)

121. cis,cis-delta17,35-3-oxo-C54:2-[acyl-carrier protein] reductase
   a cis,cis-delta17,35-3-oxo-C54:2-[acp]: + NADPH: C21H26N7O17P3 -> a cis,cis-delta17,35-3-hydroxyC54:2-[acp]: + NADP+: C21H25N7O17P3  (CCO-CYTOSOL)

122. cis,cis-delta17,35-3-hydroxyC54:2-[acyl-carrier protein] dehydratase
   a cis,cis-delta17,35-3-hydroxyC54:2-[acp]: -> a trans-delta2-cis,cis-delta17,35-C54:3-[acp]: + H2O: H2O  (CCO-CYTOSOL)

123. trans-delta2-cis,cis-delta17,35-C54:3-[acyl-carrier protein] reductase
   a trans-delta2-cis,cis-delta17,35-C54:3-[acp]: + NADH: C21H27N7O14P2 -> a cis,cis-delta17,35-C54:2-[acp]: + NAD+: C21H26N7O14P2  (CCO-CYTOSOL)

124. cis,cis-delta19,37-3-oxo-C56:2-[acyl-carrier protein] synthase
   a cis,cis-delta17,35-C54:2-[acp]: + a malonyl-[acp]: -> a cis,cis-delta19,37-3-oxo-C56:2-[acp]: + a holo-[acyl-carrier-protein] synthase: + CO2: CO2  (CCO-CYTOSOL)

125. cis,cis-delta19,37-3-oxo-C56:2-[acyl-carrier protein] reductase
   a cis,cis-delta19,37-3-oxo-C56:2-[acp]: + NADPH: C21H26N7O17P3 -> a cis,cis-delta19,37-3-hydroxy-C56:2-[acp]: + NADP+: C21H25N7O17P3  (CCO-CYTOSOL)

126. 3-cis,cis-delta19,37-3-hydroxyC56:2-[acyl-carrier protein] dehydratase
   a cis,cis-delta19,37-3-hydroxy-C56:2-[acp]: -> a trans-delta2-cis,cis-delta19,37-C56:3-[acp]: + H2O: H2O  (CCO-CYTOSOL)

127. trans-delta2-cis,cis-delta19,37-C56:3-[acyl-carrier protein] reductase
   a trans-delta2-cis,cis-delta19,37-C56:3-[acp]: + NADH: C21H27N7O14P2 -> a cis,cis-delta19-37-C56:2-[acp]: + NAD+: C21H26N7O14P2  (CCO-CYTOSOL)

128. cis,cis-delta19-37-C56:2-[acp] reductase
   a cis,cis-delta19-37-C56:2-[acp]: -> a cis-delta19-37-hydroxy-38-methyl-C57:1-[acp]:  (CCO-CYTOSOL)

129. cis-delta19-37-hydroxy-38-methyl-C57:1-[acp] reductase
   a cis-delta19-37-hydroxy-38-methyl-C57:1-[acp]: -> a cis-methoxy-C59-meroacyl-[acp]:  (CCO-CYTOSOL)

130. cis-methoxy-C59-meroacyl-[acp] synthetase
   a cis-methoxy-C59-meroacyl-[acp]: + ATP: C10H12N5O13P3 -> a cis-methoxy-meroacyl-AMP: + ADP: C10H12N5O10P2 + phosphate: HO4P + a holo-[acp]:  (CCO-CYTOSOL)

131. cis-delta19-37-hydroxy-38-methyl-C57:1-[acp] reductase
   a cis-delta19-37-hydroxy-38-methyl-C57:1-[acp]: -> a trans-delta18-37-hydroxy-38-methyl-C58:1-[acp]:  (CCO-CYTOSOL)

132. trans-delta18-37-hydroxy-38-methyl-C58:1-[acp] reductase
   a trans-delta18-37-hydroxy-38-methyl-C58:1-[acp]: -> a trans-methoxy-C60-meroacyl-[acp]:  (CCO-CYTOSOL)

133. trans-methoxy-C60-meroacyl-[acp] synthetase
   a trans-methoxy-C60-meroacyl-[acp]: + ATP: C10H12N5O13P3 -> a trans-methoxy-meroacyl-AMP: + ADP: C10H12N5O10P2 + phosphate: HO4P + a holo-[acp]:  (CCO-CYTOSOL)

134. cis,cis-delta21,39-3-oxo-C58:2-[acyl-carrier protein] synthase
   a cis,cis-delta19-37-C56:2-[acp]: + a malonyl-[acp]: -> a cis,cis-delta21,39-3-oxo-C58:2-[acp]: + a holo-[acyl-carrier-protein] synthase: + CO2: CO2  (CCO-CYTOSOL)

135. cis,cis-delta21,39-3-oxo-C58:2-[acyl-carrier protein] reductase
   a cis,cis-delta21,39-3-oxo-C58:2-[acp]: + NADPH: C21H26N7O17P3 -> a cis,cis-delta21,39-3-hydroxyC58:2-[acp]: + NADP+: C21H25N7O17P3  (CCO-CYTOSOL)

136. 3-cis-delta21,39-3-hydroxyC58:2-[acyl-carrier protein] dehydratase
   a cis,cis-delta21,39-3-hydroxyC58:2-[acp]: -> a trans-delta2-cis,cis-delta21,39-C58:3-[acp]: + H2O: H2O  (CCO-CYTOSOL)

137. trans-delta2-cis,cis-delta21,39-C58:3-[acyl-carrier protein] reductase
   a trans-delta2-cis,cis-delta21,39-C58:3-[acp]: + NADH: C21H27N7O14P2 -> a cis,cis-delta21,39-C58:2-[acp]: + NAD+: C21H26N7O14P2  (CCO-CYTOSOL)

138. cis,cis-delta21,39-C58:2-[acp] reductase
   a cis,cis-delta21,39-C58:2-[acp]: -> a cis-delta21-39-hydroxy-40-methyl-C59:1-[acp]:  (CCO-CYTOSOL)

139. cis-delta21-39-hydroxy-40-methyl-C59:1-[acp] reductase
   a cis-delta21-39-hydroxy-40-methyl-C59:1-[acp]: -> a cis-keto-C60-meroacyl-[acp]:  (CCO-CYTOSOL)

140. cis-keto-C60-meroacyl-[acp] synthetase
   a cis-keto-C60-meroacyl-[acp]: + ATP: C10H12N5O13P3 -> a cis-keto-meroacyl-AMP: + ADP: C10H12N5O10P2 + phosphate: HO4P + a holo-[acp]:  (CCO-CYTOSOL)

141. cis-delta21-39-hydroxy-40-methyl-C59:1-[acp] synthase
   a cis-delta21-39-hydroxy-40-methyl-C59:1-[acp]: -> a trans-delta20-39-hydroxy-40-methyl-C60:1-[acp]:  (CCO-CYTOSOL)

142. trans-delta20-39-hydroxy-40-methyl-C60:1-[acp] reductase
   a trans-delta20-39-hydroxy-40-methyl-C60:1-[acp]: -> a trans-keto-C61-meroacyl-[acp]:  (CCO-CYTOSOL)

143. trans-keto-C61-meroacyl-[acp] synthetase
   a trans-keto-C61-meroacyl-[acp]: + ATP: C10H12N5O13P3 -> a trans-keto-meroacyl-AMP: + ADP: C10H12N5O10P2 + phosphate: HO4P + a holo-[acp]:  (CCO-CYTOSOL)

144. trans-delta2-cis-delta15-C34:2-[acyl-carrier protein] isomerase
   a trans-delta2-cis-delta15-C34:2-[acp]: -> a cis,cis-delta3,15-C34:2-[acp]:  (CCO-CYTOSOL)

145. cis,cis-delta5,17-3-oxo-C36:2-[acyl-carrier protein] synthase
   a cis,cis-delta3,15-C34:2-[acp]: + a malonyl-[acp]: -> a cis,cis-delta5,17-3-oxo-C36:2-[acp]: + a holo-[acyl-carrier-protein] synthase: + CO2: CO2  (CCO-CYTOSOL)

146. cis,cis-delta5,17-3-oxo-C36:2-[acyl-carrier protein] reductase
   a cis,cis-delta5,17-3-oxo-C36:2-[acp]: + NADPH: C21H26N7O17P3 -> a cis,cis-delta5,17-3-hydroxyC36:2[acp]: + NADP+: C21H25N7O17P3  (CCO-CYTOSOL)

147. cis,cis-delta5,17-3-hydroxyC36:2-[acyl-carrier protein] dehydratase
   a cis,cis-delta5,17-3-hydroxyC36:2[acp]: -> a trans-delta2-cis,cis-5,17-C36:3-[acp]: + H2O: H2O  (CCO-CYTOSOL)

148. trans-delta2-cis,cis-5,17-C36:3-[acyl-carrier protein] reductase
   a trans-delta2-cis,cis-5,17-C36:3-[acp]: + NADH: C21H27N7O14P2 -> a cis,cis-delta5,17-C36:2-[acp]: + NAD+: C21H26N7O14P2  (CCO-CYTOSOL)

149. cis,cis-delta7,19-3-oxo-C38:2-[acyl-carrier protein] synthase
   a cis,cis-delta5,17-C36:2-[acp]: + a malonyl-[acp]: -> a cis,cis-delta7,19-3-oxo-C38:2-[acp]: + a holo-[acyl-carrier-protein] synthase: + CO2: CO2  (CCO-CYTOSOL)

150. cis,cis-delta7,19-3-oxo-C38:2-[acyl-carrier protein] reductase
   a cis,cis-delta7,19-3-oxo-C38:2-[acp]: + NADPH: C21H26N7O17P3 -> a cis,cis-delta7,19-3-hydroxyC38:2-[acp]: + NADP+: C21H25N7O17P3  (CCO-CYTOSOL)

151. cis,cis-delta7,19-3-hydroxyC38:2-[acyl-carrier protein] dehydratase
   a cis,cis-delta7,19-3-hydroxyC38:2-[acp]: -> a trans-delta2-cis-cis-delta7-19-C38:3-[acp]: + H2O: H2O  (CCO-CYTOSOL)

152. trans-delta2-cis-cis-delta7-19-C38:3-[acyl-carrier protein] reductase
   a trans-delta2-cis-cis-delta7-19-C38:3-[acp]: + NADH: C21H27N7O14P2 -> a cis,cis-delta7,19-C38:2-[acp]: + NAD+: C21H26N7O14P2  (CCO-CYTOSOL)

153. cis,cis-delta9,21-3-oxo-C40:2-[acyl-carrier protein] synthase
   a cis,cis-delta7,19-C38:2-[acp]: + a malonyl-[acp]: -> a cis,cis-delta9,21-3-oxo-C40:2-[acp]: + a holo-[acyl-carrier-protein] synthase: + CO2: CO2  (CCO-CYTOSOL)

154. cis,cis-delta9,21-3-oxo-C40:2-[acyl-carrier protein] reductase
   a cis,cis-delta9,21-3-oxo-C40:2-[acp]: + NADPH: C21H26N7O17P3 -> a cis,cis-delta9,21-3-hydroxyC40:2-[acp]: + NADP+: C21H25N7O17P3  (CCO-CYTOSOL)

155. cis,cis-delta9,21-3-hydroxyC40:2-[acyl-carrier protein] dehydratase
   a cis,cis-delta9,21-3-hydroxyC40:2-[acp]: -> a trans-delta2-cis,cis-9,21-C40:3-[acp]: + H2O: H2O  (CCO-CYTOSOL)

156. trans-delta2-cis,cis-9,21-C40:3-[acyl-carrier protein] reductase
   a trans-delta2-cis,cis-9,21-C40:3-[acp]: + NADH: C21H27N7O14P2 -> a cis,cis-delta9,21-C40:2-[acp]: + NAD+: C21H26N7O14P2  (CCO-CYTOSOL)

157. cis,cis-delta11,23-3-oxo-C42:2-[acyl-carrier protein] synthase
   a cis,cis-delta9,21-C40:2-[acp]: + a malonyl-[acp]: -> a cis,cis-delta11,23-3-oxo-C42:2-[acp]: + a holo-[acyl-carrier-protein] synthase: + CO2: CO2  (CCO-CYTOSOL)

158. cis,cis-delta11,23-3-oxo-C42:2-[acyl-carrier protein] reductase
   a cis,cis-delta11,23-3-oxo-C42:2-[acp]: + NADPH: C21H26N7O17P3 -> a cis,cis-delta11,23-3-hydroxyC42:2-[acp]: + NADP+: C21H25N7O17P3  (CCO-CYTOSOL)

159. cis,cis-delta11,23-3-hydroxyC42:2-[acyl-carrier protein] dehydratase
   a cis,cis-delta11,23-3-hydroxyC42:2-[acp]: -> a trans-delta2-cis,cis-delta11,23-C42:3-[acp]: + H2O: H2O  (CCO-CYTOSOL)

160. trans-delta2-cis,cis-delta11,23-C42:3-[acyl-carrier protein] reductase
   a trans-delta2-cis,cis-delta11,23-C42:3-[acp]: + NADH: C21H27N7O14P2 -> a cis,cis-delta11,23-C42:2-[acp]: + NAD+: C21H26N7O14P2  (CCO-CYTOSOL)

161. cis,cis-delta13,25-3-oxo-C44:2-[acyl-carrier protein] synthase
   a cis,cis-delta11,23-C42:2-[acp]: + a malonyl-[acp]: -> a cis,cis-delta13,25-3-oxo-C44:2-[acp]: + a holo-[acyl-carrier-protein] synthase: + CO2: CO2  (CCO-CYTOSOL)

162. cis,cis-delta13,25-3-oxo-C44:2-[acyl-carrier protein] reductase
   a cis,cis-delta13,25-3-oxo-C44:2-[acp]: + NADPH: C21H26N7O17P3 -> a cis,cis-delta13,25-3-hydroxyC44:2-[acp]: + NADP+: C21H25N7O17P3  (CCO-CYTOSOL)

163. 3-cis,cis-delta13,25-3-hydroxyC44:2-[acyl-carrier protein] dehydratase
   a cis,cis-delta13,25-3-hydroxyC44:2-[acp]: -> a trans-delta2-cis,cis-delta13,25-C44:3-[acp]: + H2O: H2O  (CCO-CYTOSOL)

164. trans-delta2-cis,cis-delta13,25-C44:3-[acyl-carrier protein] reductase
   a trans-delta2-cis,cis-delta13,25-C44:3-[acp]: + NADH: C21H27N7O14P2 -> a cis,cis-delta13,25-C44:2-[acp]: + NAD+: C21H26N7O14P2  (CCO-CYTOSOL)

165. cis,cis-delta15,27-3-oxo-C46:2-[acyl-carrier protein] synthase
   a cis,cis-delta13,25-C44:2-[acp]: + a malonyl-[acp]: -> a cis,cis-delta15,27-3-oxo-C46:2-[acp]: + a holo-[acyl-carrier-protein] synthase: + CO2: CO2  (CCO-CYTOSOL)

166. cis,cis-delta15,27-3-oxo-C46:2-[acyl-carrier protein] reductase
   a cis,cis-delta15,27-3-oxo-C46:2-[acp]: + NADPH: C21H26N7O17P3 -> a cis,cis-delta15,27-3-hydroxyC46:2-[acp]: + NADP+: C21H25N7O17P3  (CCO-CYTOSOL)

167. 3-cis,cis-delta15,27-3-hydroxyC46:2-[acyl-carrier protein] dehydratase
   a cis,cis-delta15,27-3-hydroxyC46:2-[acp]: -> a trans-delta2-cis,cis-delta15,27-C46:3-[acp]: + H2O: H2O  (CCO-CYTOSOL)

168. trans-delta2-cis,cis-delta15,27-C46:3-[acyl-carrier protein] reductase
   a trans-delta2-cis,cis-delta15,27-C46:3-[acp]: + NADH: C21H27N7O14P2 -> a cis,cis-delta15,27-C46:2-[acp]: + NAD+: C21H26N7O14P2  (CCO-CYTOSOL)

169. cis,cis-delta17,29-3-oxo-C48:2-[acyl-carrier protein] synthase
   a cis,cis-delta15,27-C46:2-[acp]: + a malonyl-[acp]: -> a cis,cis-delta17,29-3-oxo-C48:2-[acp]: + a holo-[acyl-carrier-protein] synthase: + CO2: CO2  (CCO-CYTOSOL)

170. cis,cis-delta17,29-3-oxo-C48:2-[acyl-carrier protein] reductase
   a cis,cis-delta17,29-3-oxo-C48:2-[acp]: + NADPH: C21H26N7O17P3 -> a cis,cis-delta17,29-3-hydroxyC48:2-[acp]: + NADP+: C21H25N7O17P3  (CCO-CYTOSOL)

171. 3-cis,cis-delta17,29-3-hydroxyC48:2-[acyl-carrier protein] dehydratase
   a cis,cis-delta17,29-3-hydroxyC48:2-[acp]: -> a trans-delta2-cis,cis-delta17,29-C48:3-[acp]: + H2O: H2O  (CCO-CYTOSOL)

172. trans-delta2-cis,cis-delta17,29-C48:3-[acyl-carrier protein] reductase
   a trans-delta2-cis,cis-delta17,29-C48:3-[acp]: + NADH: C21H27N7O14P2 -> a cis,cis-delta17,29-C48:2-[acp]: + NAD+: C21H26N7O14P2  (CCO-CYTOSOL)

173. cis,cis-delta19,31-3-oxo-C50:2-[acyl-carrier protein] synthase
   a cis,cis-delta17,29-C48:2-[acp]: + a malonyl-[acp]: -> a cis,cis-delta19,31-3-oxo-C50:2-[acp]: + a holo-[acyl-carrier-protein] synthase: + CO2: CO2  (CCO-CYTOSOL)

174. cis,cis-delta19,31-3-oxo-C50:2-[acyl-carrier protein] reductase
   a cis,cis-delta19,31-3-oxo-C50:2-[acp]: + NADPH: C21H26N7O17P3 -> a cis,cis-delta19,31-3-hydroxyC50:2-[acp]: + NADP+: C21H25N7O17P3  (CCO-CYTOSOL)

175. 3-cis,cis-delta19,31-3-hydroxyC50:2-[acyl-carrier protein] dehydratase
   a cis,cis-delta19,31-3-hydroxyC50:2-[acp]: -> a trans-delta2-cis,cis-delta19,31-C50:3-[acp]: + H2O: H2O  (CCO-CYTOSOL)

176. trans-delta2-cis,cis-delta19,31-C50:3-[acyl-carrier protein] reductase
   a trans-delta2-cis,cis-delta19,31-C50:3-[acp]: + NADH: C21H27N7O14P2 -> a cis,cis-delta19,31-C50:2-[acp]: + NAD+: C21H26N7O14P2  (CCO-CYTOSOL)

177. cis,cis-delta19,31-C50:2-[acp] reductase
   a cis,cis-delta19,31-C50:2-[acp]: -> a C52-alpha-meroacyl-[acp]:  (CCO-CYTOSOL)

178. C52-alpha-meroacyl-[acp] synthetase
   a C52-alpha-meroacyl-[acp]: + ATP: C10H12N5O13P3 -> an alpha-meroacyl-AMP: + ADP: C10H12N5O10P2 + phosphate: HO4P + a holo-[acp]:  (CCO-CYTOSOL)

179. 3-hydroxybehenoyl-[acyl-carrier protein] dehydratase
   a (R)-3-hydroxybehenoyl-[acp]: -> a trans-docos-2-enoyl-[acp]: + H2O: H2O  (CCO-CYTOSOL)

180. 3-oxo-behenoyl-[acyl-carrier protein] reductase
   a 3-oxo-behenoyl-[acp]: + NADPH: C21H26N7O17P3 -> a (R)-3-hydroxybehenoyl-[acp]: + NADP+: C21H25N7O17P3  (CCO-CYTOSOL)

181. 3-oxo-behenoyl-[acyl-carrier protein] synthase
   arachidoyl-CoA: C41H70N7O17P3S + a malonyl-[acp]: -> coenzyme A: C21H32N7O16P3S + a 3-oxo-behenoyl-[acp]: + CO2: CO2  (CCO-CYTOSOL)

Subsystem: superpathway of mycolate biosynthesis